One subsystem of Model Exported from COBRA Toolbox (emilpaulitz/PCM), a genome-scale metabolic model of an organism or community that the file does not name: 4 reactions and 4 genes.

- Adenosine 5-triphosphate + Glutamate + Ammonia + 1.55063 prot_G01241 → Adenosine 5-diphosphate + Orthophosphate + Glutamine + H+, proton in the chloroplast. Gln synthetase (EC 6.3.1.2), encoded by ATIshikawa_5G35800.
- alpha-Ketoglutarate, 2-Oxoglutarate + Glutamine + 2 H+, proton + 2 Reduced ferredoxin + 0.30047 prot_G00573 → 2 Glutamate + 2 Oxidized ferredoxin in the chloroplast. L-glutamate:ferredoxin oxidoreductase (transaminating) (EC 1.4.7.1), encoded by ATIshikawa_2G40420.
- alpha-Ketoglutarate, 2-Oxoglutarate + Glutamine + 2 H+, proton + 2 Reduced ferredoxin + 0.298901 prot_G01245 → 2 Glutamate + 2 Oxidized ferredoxin in the chloroplast. L-glutamate:ferredoxin oxidoreductase (transaminating) (EC 1.4.7.1), encoded by ATIshikawa_5G12980.
- alpha-Ketoglutarate, 2-Oxoglutarate + Glutamine + 2 H+, proton + 2 Reduced ferredoxin + 0.409594 prot_G01292 → 2 Glutamate + 2 Oxidized ferredoxin in the chloroplast. L-glutamate:ferredoxin oxidoreductase (transaminating) (EC 1.4.7.1), encoded by ATIshikawa_5G52100.

Genes: ATIshikawa_5G35800, ATIshikawa_2G40420, ATIshikawa_5G12980, ATIshikawa_5G52100

Subsystem: MetaCyc:glutamate-glutamine shuttle